Chloroalkane and chloroalkene degradation in Bifidobacterium animalis subsp. animalis (strain ATCC 25527 / DSM 20104 / JCM 1190 / R101-8)
Subsystem of Path2Models BMID000000142217, a genome-scale metabolic model of Bifidobacterium animalis subsp. animalis (strain ATCC 25527 / DSM 20104 / JCM 1190 / R101-8). It holds 3 reactions and 2 genes.
The model assigns no subsystems; reactions are grouped by the KEGG pathway of their KEGG reaction, so a group may be only a fragment of its pathway. Arrows are two-way because the pipeline did not curate directions.

1. trans-3-Chloro-2-propene-1-ol:NAD+ oxidoreductase (MNXR15972_i), EC 1.1.1.1
   H(+) + NADH(2-) + trans-3-Chloroallyl aldehyde ⇌ 3-chloroprop-2-en-1-ol + NAD(+)  (intracellular)
   Genes: BANAN_01985

2. cis-3-chloro-2-propene-1-ol:NAD+ oxidoreductase (MNXR15973_i), EC 1.1.1.1
   H(+) + NADH(2-) + cis-3-Chloroallyl aldehyde ⇌ cis-3-chloroprop-2-en-1-ol + NAD(+)  (intracellular)
   Genes: BANAN_01985

3. Chloroacetic acid halidohydrolase (MNXR9912_i), EC 3.8.1.10, 3.8.1.2, 3.8.1.3, 3.8.1.9
   H(+) + glycolate + Cl(-) ⇌ chloroacetate + H2O  (intracellular)
   Genes: BANAN_02485

Genes: BANAN_01985, BANAN_02485